Cardiolipin Biosynthesis CL(i-12:0/a-17:0/i-22:0/24:0) (SMP0367840)

Organism: Homo sapiens
Category: Metabolite Pathway / Metabolic

Description
Cardiolipin (CL) is an important component of the inner mitochondrial membrane where it constitutes about 20% of the total lipid composition. It is essential for the optimal function of numerous enzymes that are involved in mitochondrial energy metabolism (Wikipedia). Cardiolipin biosynthesis occurs mainly in the mitochondria, but there also exists an alternative synthesis route for CDP-diacylglycerol that takes place in the endoplasmic reticulum. This second route may supplement this pathway. All membrane-localized enzymes are coloured dark green in the image. First, dihydroxyacetone phosphate (or glycerone phosphate) from glycolysis is used by the cytosolic enzyme glycerol-3-phosphate dehydrogenase [NAD(+)] to synthesize sn-glycerol 3-phosphate. Second, the mitochondrial outer membrane enzyme glycerol-3-phosphate acyltransferase esterifies an acyl-group to the sn-1 position of sn-glycerol 3-phosphate to form 1-acyl-sn-glycerol 3-phosphate (lysophosphatidic acid or LPA). Third, the enzyme 1-acyl-sn-glycerol-3-phosphate acyltransferase converts LPA into phosphatidic acid (PA or 1,2-diacyl-sn-glycerol 3-phosphate) by esterifying an acyl-group to the sn-2 position of the glycerol backbone. PA is then transferred to the inner mitochondrial membrane to continue cardiolipin synthesis. Fourth, magnesium-dependent phosphatidate cytidylyltransferase catalyzes the conversion of PA into CDP-diacylglycerol. Fifth, CDP-diacylglycerol--glycerol-3-phosphate 3-phosphatidyltransferase synthesizes phosphatidylglycerophosphate (PGP). Sixth, phosphatidylglycerophosphatase and protein-tyrosine phosphatase dephosphorylates PGP to form phosphatidylglycerol (PG). Last, cardiolipin synthase catalyzes the synthesis of cardiolipin by transferring a phosphatidyl group from a second CDP-diacylglycerol to PG. It requires a divalent metal cation cofactor.

Proteins
Glycerol-3-phosphate dehydrogenase [NAD(+)], cytoplasmic (GPD1, P21695); 1-Acyl-sn-glycerol-3-phosphate acyltransferase epsilon (AGPAT5, Q9NUQ2); Phosphatidate cytidylyltransferase 2 (CDS2, O95674); CDP-diacylglycerol--glycerol-3-phosphate 3-phosphatidyltransferase, mitochondrial (PGS1, Q32NB8); Phosphatidylglycerophosphatase and protein-tyrosine phosphatase 1 (PTPMT1, Q8WUK0); Cardiolipin synthase (CRLS1, Q9UJA2); Glycerol-3-phosphate acyltransferase

Genes in the diagram
GPAM

Metabolites
Anteisoheptadecanoyl-CoA; CDP-DG(i-12:0/a-17:0); Coenzyme A; Cytidine monophosphate; Cytidine triphosphate; Dihydroxyacetone phosphate; Glycerol 3-phosphate; Hydrogen Ion; Isododecanoyl-CoA; LysoPA(i-12:0/0:0); NAD; NADH; PA(i-12:0/a-17:0); PG(16:0/16:0); PGP(i-12:0/a-17:0); Phosphate; Pyrophosphate; Water

Reactions among these elements
1. Dihydroxyacetone phosphate + NADH => Glycerol 3-phosphate + NAD; enzyme: Glycerol-3-phosphate dehydrogenase [NAD(+)], cytoplasmic (GPD1)
2. Isododecanoyl-CoA + Glycerol 3-phosphate => Coenzyme A + LysoPA(i-12:0/0:0); enzyme: Glycerol-3-phosphate acyltransferase (GPAM)
3. LysoPA(i-12:0/0:0) + Anteisoheptadecanoyl-CoA => PA(i-12:0/a-17:0) + Coenzyme A; enzyme: 1-Acyl-sn-glycerol-3-phosphate acyltransferase epsilon (AGPAT5)
4. Cytidine triphosphate + PA(i-12:0/a-17:0) => Pyrophosphate + CDP-DG(i-12:0/a-17:0); enzyme: Phosphatidate cytidylyltransferase 2 (CDS2)
5. CDP-DG(i-12:0/a-17:0) + Glycerol 3-phosphate => PGP(i-12:0/a-17:0) + Cytidine monophosphate; enzyme: CDP-diacylglycerol--glycerol-3-phosphate 3-phosphatidyltransferase, mitochondrial (PGS1)

References
PMID 16678169, PMID 21173190, PMID 22409430, PMID 16460752, PMID 24549054, PMID 7772607, PMID 14702039, PMID 17974005